One subsystem of AGORA2 Lactobacillus paracasei LPC 37, a genome-scale metabolic model of Lactobacillus paracasei LPC 37, version 2.01: 7 reactions and 11 genes.
Reactions are grouped by the subsystem they have in other AGORA2 strains.

reaction | equation | compartment | EC | gene rule | PMID
Alanyl Aminopeptidase (Cys-Gly) | L-cysteinylglycine + H2O → L-cysteine + Glycine | cytoplasm | 3.4.11.1, 3.4.11.2, 3.4.11.23, 3.4.13.-, 3.4.13.18 | LCALPC37_RS08875 or LCALPC37_RS10515 or LCALPC37_RS01255 or WP_003581411.1 or WP_003566310.1 | -
Gamma-Glutamylcysteine Synthetase | ATP + L-cysteine + L-glutamate → ADP + gamma-L-Glutamyl-L-cysteine + H+ + phosphate | cytoplasm | 6.3.2.2 | WP_003569992.1 or LCALPC37_RS13585 | -
Gamma-glutamyltransferase | L-cysteinylglycine + L-glutamate → Reduced glutathione + H2O | cytoplasm | 2.3.2.2 | - | -
glutathione:NADP+ oxidoreductase (CoA-acylating) | CoA + Reduced glutathione + NADP+ ⇌ CoA-glutathione + NADPH | cytoplasm | - | LCALPC37_RS12080 | -
Glutathione: 15-HPETE oxidoreductase | 15(S)-HPETE(1-) + 2 Reduced glutathione ⇌ Oxidized glutathione + H2O + (15S)-15-Hydroxy-5,8,11-cis-13-trans-eicosatetraenoate | cytoplasm | - | WP_003564137.1 | -
glutathione disulfide reductase | 2 Reduced glutathione + NADP+ ⇌ Oxidized glutathione + H+ + NADPH | cytoplasm | 1.8.1.7 | WP_003589035.1 or WP_003606699.1 | -
Glutathione Peroxidase | 2 Reduced glutathione + Hydrogen peroxide → Oxidized glutathione + 2 H2O | cytoplasm | 1.11.1.9 | WP_003564137.1 or WP_003564137.1 | -

Genes: LCALPC37_RS08875, LCALPC37_RS10515, LCALPC37_RS01255, WP_003581411.1, WP_003566310.1, LCALPC37_RS12080, WP_003569992.1, LCALPC37_RS13585, WP_003564137.1, WP_003589035.1, WP_003606699.1

Subsystem: Glutathione metabolism